De Novo Triacylglycerol Biosynthesis TG(22:4(7Z,10Z,13Z,16Z)/15:0/22:5(7Z,10Z,13Z,16Z,19Z)) (SMP0025233, PW026108)

Organism: Homo sapiens
Category: Metabolic

Steps:
1. NADH + Dihydroxyacetone phosphate + Hydrogen Ion => NAD + Glycerol 3-phosphate; catalysed by Glycerol-3-phosphate dehydrogenase [NAD(+)], cytoplasmic (GPD1)
2. Glycerol 3-phosphate + Adrenoyl-CoA => Coenzyme A + LPA(22:4(7Z,10Z,13Z,16Z)/0:0); catalysed by Glycerol-3-phosphate acyltransferase 1, mitochondrial (GPAM)
3. LPA(22:4(7Z,10Z,13Z,16Z)/0:0) + Pentadecanoyl-CoA => Coenzyme A + PA(22:4(7Z,10Z,13Z,16Z)/15:0); catalysed by 1-acyl-sn-glycerol-3-phosphate acyltransferase alpha (AGPAT1)
4. Water + PA(22:4(7Z,10Z,13Z,16Z)/15:0) => DG(22:4(7Z,10Z,13Z,16Z)/15:0/0:0) + Phosphate; catalysed by Phosphatidate phosphatase LPIN1 (LPIN1)
5. Clupanodonoyl-CoA + DG(22:4(7Z,10Z,13Z,16Z)/15:0/0:0) => Coenzyme A + TG(22:4(7Z,10Z,13Z,16Z)/15:0/22:5(7Z,10Z,13Z,16Z,19Z)); catalysed by Diacylglycerol O-acyltransferase 1 (DGAT1)

Linked pathways:
Glycolysis via Dihydroxyacetone phosphate

Proteins:
Glycerol-3-phosphate acyltransferase 1, mitochondrial (GPAM, Q9HCL2); Glycerol-3-phosphate dehydrogenase [NAD(+)], cytoplasmic (GPD1, P21695); 1-acyl-sn-glycerol-3-phosphate acyltransferase alpha (AGPAT1, Q99943); Diacylglycerol O-acyltransferase 1 (DGAT1, O75907); Phosphatidate phosphatase LPIN1 (LPIN1, Q14693)

Metabolites:
Adrenoyl-CoA; Clupanodonoyl-CoA; Coenzyme A; DG(22:4(7Z,10Z,13Z,16Z)/15:0/0:0); Dihydroxyacetone phosphate; Glycerol 3-phosphate; Hydrogen Ion; LPA(22:4(7Z,10Z,13Z,16Z)/0:0); NAD; NADH; PA(22:4(7Z,10Z,13Z,16Z)/15:0); Pentadecanoyl-CoA; Phosphate; TG(22:4(7Z,10Z,13Z,16Z)/15:0/22:5(7Z,10Z,13Z,16Z,19Z)); Water

Description:
A triglyceride (TG, triacylglycerol, TAG, or triacylglyceride) is an ester derived from glycerol and three fatty acids. Triglycerides are the main constituents of body fat in humans and other animals, as well as vegetable fat. They are also present in the blood to enable the bidirectional transference of adipose fat and blood glucose from the liver, and are a major component of human skin oils. (Wikipedia) De novo biosynthesis of triglycerides is also known as the phosphatidic acid pathway, and it is mainly associated with the liver and adipose tissue. All membrane-localized enzymes are coloured dark green in the image. First, dihydroxyacetone phosphate (or glycerone phosphate) from glycolysis is used by the cytosolic enzyme glycerol-3-phosphate dehydrogenase [NAD(+)] to synthesize sn-glycerol 3-phosphate. Second, the mitochondrial outer membrane enzyme glycerol-3-phosphate acyltransferase esterifies an acyl-group to the sn-1 position of sn-glycerol 3-phosphate to form 1-acyl-sn-glycerol 3-phosphate (lysophosphatidic acid or LPA). The next three steps are localized to the endoplasmic reticulum membrane. The enzyme 1-acyl-sn-glycerol-3-phosphate acyltransferase converts LPA into phosphatidic acid (1,2-diacyl-sn-glycerol 3-phosphate) by esterifying an acyl-group to the sn-2 position of the glycerol backbone. Next, magnesium-dependent phosphatidate phosphatase catalyzes the conversion of phosphatidic acid into diacylglycerol. Last, the enzyme diacylglycerol O-acyltransferase synthesizes triacylglycerol from diacylglycerol and a fatty acyl-CoA.

References:
PMID 18238778, PMID 21873652, PMID 16214399, PMID 8944226, PMID 24549054, PMID 7772607, PMID 14702039, PMID 17974005